One subsystem of O_786 (SysBioChalmers/EnzymeConstrained_humanModels), a genome-scale metabolic model of Homo sapiens: 1747 reactions and 337 genes (part 6 of 9).

910. HMR_6129
   estrone 3-sulfate [extracellular] + HCO3- [cytosol] -> estrone 3-sulfate [cytosol] + HCO3- [extracellular]
   Genes: SLCO4A1 or SLCO3A1

911. HMR_6532
   2 chloride [extracellular] + HCO3- [cytosol] -> 2 chloride [cytosol] + HCO3- [extracellular]
   Genes: SLC26A6

912. HMR_6534
   chloride [extracellular] + 2 HCO3- [cytosol] -> chloride [cytosol] + 2 HCO3- [extracellular]
   Genes: SLC26A7 or SLC26A2

913. HMR_7651
   estradiol-17beta 3-glucuronide [extracellular] + HCO3- [cytosol] -> estradiol-17beta 3-glucuronide [cytosol] + HCO3- [extracellular]
   Genes: SLCO4A1

914. HMR_7650
   ATP [cytosol] + estradiol-17beta 3-glucuronide [cytosol] + H2O [cytosol] -> ADP [cytosol] + estradiol-17beta 3-glucuronide [extracellular] + H+ [cytosol] + Pi [cytosol]
   Genes: ABCC4

915. HMR_7649
   estradiol-17beta 3-glucuronide [cytosol] <-> estradiol-17beta 3-glucuronide [endoplasmic reticulum]
   Genes: SLCO4A1

916. HMR_8076
   2 HCO3- [cytosol] + Na+ [cytosol] -> 2 HCO3- [extracellular] + Na+ [extracellular]
   Genes: SLC4A7 or SLC4A4

917. HMR_8077
   3 HCO3- [cytosol] + Na+ [cytosol] -> 3 HCO3- [extracellular] + Na+ [extracellular]
   Genes: SLC4A7 or SLC4A4

918. Resistance-Nodulation-Cell Division (Rnd) Tcdb:2.A.60.1.14
   HCO3- [cytosol] + S-glutathionyl-ethacrynic acid [cytosol] + Chenodeoxycholate [extracellular] -> HCO3- [extracellular] + S-glutathionyl-ethacrynic acid [extracellular] + Chenodeoxycholate [cytosol]
   Genes: SLCO1A2
   Evidence: PMID 11076394, 11076396, 14579113

919. ATP-Binding Cassette (ABC) Tcdb:3.A.1.208.2
   ATP [cytosol] + H2O [cytosol] + Chenodeoxycholate [cytosol] -> ADP [cytosol] + H+ [cytosol] + Pi [cytosol] + Chenodeoxycholate [extracellular]
   Genes: ABCC2
   Evidence: PMID 14716480, 15209530, 15297262

920. Formation of Sulfochenodeoxycholate
   PAPS + Chenodeoxycholate -> H+ + PAP + sulfochenodeoxycholate  (cytosol)
   Genes: SULT2A1
   Evidence: PMID 19131563, 16949895

921. Transport of Bile Acid, Sulfochenodeoxycholate, Active Transport
   ATP [cytosol] + H2O [cytosol] + sulfochenodeoxycholate [cytosol] -> ADP [cytosol] + H+ [cytosol] + Pi [cytosol] + sulfochenodeoxycholate [extracellular]
   Genes: ABCC2 or ABCC3 or ABCC4
   Evidence: PMID 19498215

922. Transport of Lithocholate, Active Transport, EC 6.3.2.11
   ATP [cytosol] + H2O [cytosol] + lithocholate [cytosol] -> ADP [cytosol] + H+ [cytosol] + lithocholate [extracellular] + Pi [cytosol]
   Genes: ABCC3
   Evidence: PMID 19498215

923. HMR_6392
   ATP [cytosol] + H2O [cytosol] + sulfotaurolithocholate [cytosol] -> ADP [cytosol] + H+ [cytosol] + Pi [cytosol] + sulfotaurolithocholate [extracellular]
   Genes: ABCC1
   Evidence: PMID 17404808

924. HMR_6526
   2 chloride [extracellular] + Na+ [extracellular] + NH4+ [extracellular] -> 2 chloride [cytosol] + Na+ [cytosol] + NH4+ [cytosol]
   Genes: SLC12A2

925. HMR_6527
   chloride [extracellular] + NH4+ [extracellular] -> chloride [cytosol] + NH4+ [cytosol]
   Genes: SLC12A7 or SLC12A4 or SLC12A6

926. HMR_6533
   2 chloride [extracellular] + hydroxide [cytosol] -> 2 chloride [cytosol] + hydroxide [extracellular]
   Genes: SLC26A6

927. HMR_7682
   5-formyl-THF [cytosol] + hydroxide [extracellular] <-> 5-formyl-THF [extracellular] + hydroxide [cytosol]
   Genes: SLC19A1
   Evidence: PMID 9602167

928. 5-Formyltetrahydrofolate Transport via Anion Exchange
   5-formyl-THF [extracellular] + H2O [cytosol] <-> 5-formyl-THF [cytosol] + H2O [extracellular]
   Genes: SLC19A1
   Evidence: PMID 11375437, 14770311

929. HMR_7683
   5-methyl-THF [cytosol] + hydroxide [extracellular] <-> 5-methyl-THF [extracellular] + hydroxide [cytosol]
   Genes: SLC19A1
   Evidence: PMID 9602167

930. HMR_3916
   5-methyl-THF [cytosol] <-> 5-methyl-THF [extracellular]
   Genes: FOLR1

931. 5-Methyltetrahydrofolate Transport via Anion Exchange
   5-methyl-THF [extracellular] + H2O [cytosol] <-> 5-methyl-THF [cytosol] + H2O [extracellular]
   Genes: SLC19A1
   Evidence: PMID 11375437, 14770311

932. HMR_7684
   folate [cytosol] + hydroxide [extracellular] <-> folate [extracellular] + hydroxide [cytosol]
   Genes: SLC19A1
   Evidence: PMID 9602167

933. HMR_5007
   folate [extracellular] -> folate [cytosol]
   Genes: FOLR1
   Evidence: PMID 14739191, 14977409, 14998787, 16109384, 16171773, 16750224

934. HMR_5006
   folate [cytosol] -> folate [mitochondria]
   Evidence: PMID 14739191, 14977409, 14998787, 16109384, 16171773, 16750224

935. Folate Transport via Anion Antiport, EC 3.1.3.11
   folate [extracellular] + H2O [cytosol] <-> folate [cytosol] + H2O [extracellular]
   Genes: SLC19A1
   Evidence: PMID 11375437, 14770311

936. Folate Transport by ABCa11
   ATP [cytosol] + folate [cytosol] + H2O [cytosol] -> ADP [cytosol] + folate [extracellular] + H+ [cytosol] + Pi [cytosol]
   Genes: ABCC2 or ABCC1 or ABCC5 or ABCC4

937. Transport of Folate
   folate [extracellular] + H+ [extracellular] -> folate [cytosol] + H+ [cytosol]
   Genes: SLC46A1
   Evidence: PMID 19762432

938. HMR_7685
   hydroxide [extracellular] + THF [cytosol] <-> hydroxide [cytosol] + THF [extracellular]
   Genes: SLC19A1
   Evidence: PMID 9602167

939. HMR_7686
   hydroxide [cytosol] + thiamin-P [extracellular] <-> hydroxide [extracellular] + thiamin-P [cytosol]
   Genes: SLC19A1
   Evidence: PMID 9602167

940. HMR_7687
   3 hydroxide [extracellular] + thiamin-PPP [cytosol] -> 3 hydroxide [cytosol] + thiamin-PPP [extracellular]
   Genes: SLC19A1
   Evidence: PMID 9602167

941. Hydroxyprogesterone Transport, Antiport
   20alpha-hydroxy-4-pregnen-3-one [extracellular] + hydroxide [cytosol] <-> 20alpha-hydroxy-4-pregnen-3-one [cytosol] + hydroxide [extracellular]
   Genes: SLC19A1
   Evidence: PMID 17687501

942. Transport by Rfc into Extracellular Space
   hydroxide [cytosol] + 5,10-methylene-THF [extracellular] <-> 5,10-methylene-THF [cytosol] + hydroxide [extracellular]
   Genes: SLC19A1
   Evidence: PMID 12852262

943. Transport by ABCa11 into Extracellular Space
   5,10-methylene-THF [cytosol] + ATP [cytosol] + H2O [cytosol] -> ADP [cytosol] + H+ [cytosol] + Pi [cytosol] + 5,10-methylene-THF [extracellular]
   Genes: ABCC2 or ABCC1 or ABCC5 or ABCC4
   Evidence: PMID 21568705

944. Transport by Pcet into Extracellular Space
   H+ [extracellular] + 5,10-methylene-THF [extracellular] -> 5,10-methylene-THF [cytosol] + H+ [cytosol]
   Genes: SLC46A1
   Evidence: PMID 24653705, 23609145

945. Transport by Folr into Extracellular Space, EC 3.6.3.44
   5,10-methylene-THF [extracellular] -> 5,10-methylene-THF [cytosol]
   Genes: FOLR1
   Evidence: PMID 21568705

946. Thiamine Monophosphate Transport in via Anion Antiport
   H2O [cytosol] + thiamin-P [extracellular] <-> H2O [extracellular] + thiamin-P [cytosol]
   Genes: SLC19A1
   Evidence: PMID 10542220, 14770311

947. Tetrahydrofolate Transport via Anion Antiport
   H2O [cytosol] + THF [extracellular] <-> H2O [extracellular] + THF [cytosol]
   Genes: SLC19A1
   Evidence: PMID 11375437, 14770311

948. HMR_9601
   beta-alanine [extracellular] + chloride [extracellular] + 2 Na+ [extracellular] -> beta-alanine [cytosol] + chloride [cytosol] + 2 Na+ [cytosol]
   Genes: SLC6A6 or SLC6A9

949. Chloride Transport via Hydroxide Antiport (2:1), EC 2.7.3.2
   2 chloride [extracellular] + H2O [cytosol] -> 2 chloride [cytosol] + H2O [extracellular]
   Genes: SLC26A6
   Evidence: PMID 12759755

950. Neurotransmitter:Sodium Symporter (Nss) Tcdb:2.A.22.3.3, EC 2.3.1.86
   chloride [extracellular] + Na+ [extracellular] + taurine [extracellular] -> chloride [cytosol] + Na+ [cytosol] + taurine [cytosol]
   Genes: SLC6A6
   Evidence: PMID 12719981

951. HMR_4944
   formate [cytosol] <-> formate [mitochondria]
   Genes: SLC19A1
   Evidence: PMID 11300510, 16171773, 18288723, 3768436, 911815

952. HMR_4942
   formate [cytosol] <-> formate [endoplasmic reticulum]
   Genes: SLC19A1
   Evidence: PMID 11300510, 16171773, 18288723, 3768436, 911815

953. HMR_5292
   acetate [cytosol] <-> acetate [mitochondria]
   Genes: SLC16A12
   Evidence: PMID 11004451, 911815

954. HMR_8496
   acetate [cytosol] <-> acetate [Golgi apparatus]
   Genes: SLC16A12

955. HMR_4977
   acetoacetate [cytosol] + H+ [cytosol] -> acetoacetate [mitochondria] + H+ [mitochondria]
   Genes: SLC16A1
   Evidence: PMID 12739169, 18305372

956. HMR_5016
   (R)-3-hydroxybutanoate [cytosol] + H+ [cytosol] -> (R)-3-hydroxybutanoate [mitochondria] + H+ [mitochondria]
   Genes: SLC16A1
   Evidence: PMID 12739169, 18305372

957. HMR_8075
   2-hydroxybutyrate [extracellular] + H+ [extracellular] -> 2-hydroxybutyrate [cytosol] + H+ [cytosol]
   Genes: SLC16A7 or SLC16A3 or SLC16A1

958. HMR_4947
   UTP [cytosol] <-> UTP [extracellular]
   Evidence: PMID 179827, 9305892

959. HMR_4954
   choline [cytosol] <-> choline [extracellular]
   Genes: SLC44A1 or SLC44A2 or SLC44A3 or SLC22A5
   Evidence: PMID 16636297, 18632827, 8707261

960. HMR_4993
   pyridoxine [cytosol] <-> pyridoxine [extracellular]
   Evidence: PMID 14977409

961. HMR_4996
   glucosamine [extracellular] -> glucosamine [cytosol]
   Genes: SLC2A1
   Evidence: PMID 12750891

962. HMR_4999
   histamine [cytosol] <-> histamine [extracellular]
   Genes: SLC22A3
   Evidence: PMID 12883891

963. HMR_5000
   ethanol [cytosol] <-> ethanol [extracellular]

964. HMR_5003
   cytidine [cytosol] <-> cytidine [extracellular]
   Genes: SLC29A1
   Evidence: PMID 12838422, 12006583, 14747464, 16595656, 17187757, 17279066, 7479738

965. HMR_5005
   bilirubin [extracellular] + Na+ [extracellular] -> bilirubin [cytosol] + Na+ [cytosol]
   Genes: CP
   Evidence: PMID 11023036, 1554704, 18021224, 4553030, 8725559

966. HMR_5008
   deoxyuridine [cytosol] <-> deoxyuridine [extracellular]
   Genes: SLC29A1
   Evidence: PMID 12838422, 12006583, 14747464, 16595656, 17187757, 17279066, 7479738

967. HMR_5010
   pyridoxamine [cytosol] <-> pyridoxamine [extracellular]
   Evidence: PMID 14977409

968. HMR_5021
   ascorbate [extracellular] + Na+ [extracellular] -> ascorbate [cytosol] + Na+ [cytosol]
   Genes: SLC23A2
   Evidence: PMID 14977409

969. HMR_5029
   glucose [cytosol] <-> glucose [extracellular]
   Genes: SLC2A3 or SLC2A9 or SLC2A1 or SLC2A11 or SLC2A8 or SLC2A6 or SLC2A10
   Evidence: PMID 11780753, 11780754, 11882499, 16314530, 16669350, 9770484

970. HMR_5034
   thymidine [cytosol] <-> thymidine [extracellular]
   Genes: SLC29A1
   Evidence: PMID 12838422, 12006583, 14747464, 16595656, 17187757, 17279066, 7479738

971. HMR_5035
   uridine [cytosol] <-> uridine [extracellular]
   Genes: SLC29A1
   Evidence: PMID 12838422, 12006583, 14747464, 16595656, 17187757, 17279066, 7479738

972. HMR_5202
   antitrypsin [cytosol] <-> antitrypsin [extracellular]
   Evidence: PMID 12023832, 15843442, 2396980, 3578517, 7544533, 9160046

973. HMR_5201
   antitrypsin [extracellular] -> antitrypsin [lysosome]
   Evidence: PMID 12023832, 15843442, 2396980, 3578517, 7544533, 9160046

974. HMR_5206
   apoA1 [cytosol] <-> apoA1 [extracellular]
   Evidence: PMID 15976321, 16680030

975. HMR_5204
   apoA1 [extracellular] -> apoA1 [lysosome]
   Evidence: PMID 12006608

976. HMR_5237
   LDL remnant [extracellular] -> LDL remnant [lysosome]

977. HMR_5246
   chylomicron remnant [extracellular] -> chylomicron remnant [lysosome]
   Genes: LDLR

978. HMR_5295, EC 3.6.3.9
   ATP [cytosol] + H2O [cytosol] + K+ [extracellular] + Na+ [cytosol] -> ADP [cytosol] + H+ [cytosol] + K+ [cytosol] + Na+ [extracellular] + Pi [cytosol]
   Genes: (FXYD2 and ATP1B1 and ATP1A1) or (ATP1B3 and FXYD2 and ATP1A1)
   Evidence: PMID 2835623, 6258180

979. HMR_5296
   methanol [cytosol] <-> methanol [extracellular]

980. HMR_5303
   ATP [cytosol] <-> ATP [extracellular]
   Evidence: PMID 10913128, 11147574, 11557556, 12269403, 14613890, 15210701, 15958381, 17124168, 179827, 18697206, 3031070, 3244197, 9305892

981. HMR_5328
   aspartate [extracellular] + Na+ [extracellular] -> aspartate [cytosol] + Na+ [cytosol]
   Genes: SLC1A3 or SLC1A1 or SLC25A20
   Evidence: PMID 10823827

982. HMR_5413
   H+ [extracellular] + Pi [extracellular] -> H+ [cytosol] + Pi [cytosol]
   Genes: SLC20A1 or SLC20A2

983. HMR_5429
   ATP [cytosol] + H2O [cytosol] + 2 K+ [extracellular] + 3 Na+ [cytosol] -> ADP [cytosol] + H+ [cytosol] + 2 K+ [cytosol] + 3 Na+ [extracellular] + Pi [cytosol]
   Genes: (FXYD2 and ATP1B1 and ATP1A1) or (ATP1B3 and FXYD2 and ATP1A1)

984. HMR_5430
   H+ [cytosol] + Na+ [extracellular] -> H+ [extracellular] + Na+ [cytosol]
   Genes: SLC9A3 or SLC9A1

985. HMR_5443
   ATP [cytosol] + glutathionyl-leukotriene C4 [cytosol] + H2O [cytosol] -> ADP [cytosol] + glutathionyl-leukotriene C4 [extracellular] + H+ [cytosol] + Pi [cytosol]
   Genes: ABCC5

986. HMR_5444
   ATP [cytosol] + H2O [cytosol] + S-glutathionyl-2-4-dinitrobenzene [cytosol] -> ADP [cytosol] + H+ [cytosol] + Pi [cytosol] + S-glutathionyl-2-4-dinitrobenzene [extracellular]
   Genes: ABCC5

987. HMR_5445
   ATP [cytosol] + H2O [cytosol] + S-glutathionyl-ethacrynic acid [cytosol] -> ADP [cytosol] + H+ [cytosol] + Pi [cytosol] + S-glutathionyl-ethacrynic acid [extracellular]
   Genes: ABCC5

988. HMR_5447
   aspartate [extracellular] + H+ [extracellular] + K+ [cytosol] + 3 Na+ [extracellular] -> aspartate [cytosol] + H+ [cytosol] + K+ [extracellular] + 3 Na+ [cytosol]
   Genes: SLC1A3 or SLC1A1
   Evidence: PMID 14530974

989. HMR_5451
   2 Na+ [extracellular] + taurine [extracellular] -> 2 Na+ [cytosol] + taurine [cytosol]
   Genes: SLC6A6

990. HMR_5987
   Fe2+ [extracellular] + H+ [extracellular] -> Fe2+ [cytosol] + H+ [cytosol]
   Genes: SLC11A2
   Evidence: PMID 14530970

991. HMR_5420
   Fe2+ [cytosol] -> Fe2+ [mitochondria]
   Genes: SLC25A37 or SLC25A28

992. HMR_5996
   citrate [extracellular] + 3 Na+ [extracellular] -> citrate [cytosol] + 3 Na+ [cytosol]
   Genes: SLC7A6 or SLC13A3
   Evidence: PMID 12739168, 12915942

993. HMR_6059
   H+ [extracellular] + thiamin [extracellular] -> H+ [cytosol] + thiamin [cytosol]
   Genes: SLC19A2
   Evidence: PMID 14770311

994. Thiamine Transport in via Proton Antiport
   H+ [cytosol] + thiamin [extracellular] <-> H+ [extracellular] + thiamin [cytosol]
   Genes: SLC19A2

995. HMR_6241
   noradrenaline [cytosol] <-> noradrenaline [extracellular]
   Genes: SLC29A4
   Evidence: PMID 12883891

996. HMR_6249
   dehydroepiandrosterone sulfate [extracellular] -> dehydroepiandrosterone sulfate [cytosol]
   Genes: SLCO2B1
   Evidence: PMID 12883891, 12856180, 11023036, 1554704, 18021224, 4553030, 793184, 8725559, 8781017, 12739169

997. HMR_7951
   dehydroepiandrosterone sulfate [cytosol] <-> dehydroepiandrosterone sulfate [endoplasmic reticulum]

998. HMR_6257
   reverse triiodthyronine [cytosol] <-> reverse triiodthyronine [extracellular]
   Genes: SLCO4A1
   Evidence: PMID 12883891, 12856180, 11023036, 1554704, 18021224, 4553030, 793184, 8725559, 8781017, 12739169

999. HMR_6275
   ascorbate [extracellular] + 2 Na+ [extracellular] -> ascorbate [cytosol] + 2 Na+ [cytosol]
   Genes: SLC23A2
   Evidence: PMID 12845532

1000. HMR_6366
   deoxyguanosine [cytosol] <-> deoxyguanosine [extracellular]
   Genes: SLC29A1
   Evidence: PMID 12838422, 12006583, 14747464, 16595656, 17187757, 17279066, 7479738

1001. HMR_6367
   deoxyadenosine [cytosol] <-> deoxyadenosine [extracellular]
   Genes: SLC29A1
   Evidence: PMID 12838422, 12006583, 14747464, 16595656, 17187757, 17279066, 7479738

1002. HMR_6368
   deoxycytidine [cytosol] <-> deoxycytidine [extracellular]
   Genes: SLC29A1
   Evidence: PMID 12838422, 12006583, 14747464, 16595656, 17187757, 17279066, 7479738

1003. HMR_6369
   deoxyinosine [cytosol] -> deoxyinosine [extracellular]
   Genes: SLC29A1
   Evidence: PMID 12838422, 12006583, 14747464, 16595656, 17187757, 17279066, 7479738

1004. HMR_6406
   ATP [cytosol] + H2O [cytosol] + lipoic acid [extracellular] + 2 Na+ [extracellular] -> ADP [cytosol] + H+ [cytosol] + lipoic acid [cytosol] + 2 Na+ [cytosol] + Pi [cytosol]
   Genes: SLC5A6
   Evidence: PMID 16415531

1005. HMR_6424
   alpha-tocotrienol [cytosol] <-> alpha-tocotrienol [extracellular]

1006. HMR_6439
   gamma-tocotrienol [extracellular] -> gamma-tocotrienol [cytosol]

1007. HMR_6440
   gamma-tocotrienol [cytosol] <-> gamma-tocotrienol [endoplasmic reticulum]

1008. HMR_6462
   gamma-tocopherol [cytosol] <-> gamma-tocopherol [extracellular]

1009. HMR_6474
   alpha-tocopherol [cytosol] <-> alpha-tocopherol [extracellular]
   Genes: NPC1L1 and SCARB1

1010. HMR_6512
   FAD [cytosol] <-> FAD [extracellular]
   Genes: MTREX or PHPT1 or MTMR1 or PLPP1 or TRNT1 or MTMR2 or SGPP1 or MTMR6 or SGPP2
   Evidence: PMID 14977409, 17466261

1011. HMR_6516
   hydrogen-cyanide [cytosol] <-> hydrogen-cyanide [extracellular]

1012. HMR_7109
   benzo[a]pyrene [extracellular] -> benzo[a]pyrene [cytosol]

1013. HMR_7111
   naphthalene [extracellular] -> naphthalene [cytosol]

1014. HMR_7113
   aflatoxin B1 [extracellular] -> aflatoxin B1 [cytosol]

1015. HMR_7115
   trichloroethene [extracellular] -> trichloroethene [cytosol]

1016. HMR_7117
   bromobenzene [extracellular] -> bromobenzene [cytosol]

1017. HMR_7119
   7,12-dimethylbenz[a]anthracene [extracellular] -> 7,12-dimethylbenz[a]anthracene [cytosol]

1018. HMR_7121
   4-(n-nitrosomethylamino)-1-(3-pyridyl)-1-butanone [extracellular] -> 4-(n-nitrosomethylamino)-1-(3-pyridyl)-1-butanone [cytosol]

1019. HMR_7123
   1-nitronaphthalene [extracellular] -> 1-nitronaphthalene [cytosol]

1020. HMR_7125
   1,1-dichloroethylene [extracellular] -> 1,1-dichloroethylene [cytosol]

1021. HMR_7127
   1,2-dibromoethane [extracellular] -> 1,2-dibromoethane [cytosol]

1022. HMR_7568, EC 2.4.1.212
   UDP-glucuronate [cytosol] + UDP-N-acetylglucosamine [cytosol] -> 2 H+ [cytosol] + hyaluronan biosynthesis, precursor 1 [extracellular] + 2 UDP [cytosol]
   Genes: HAS3

1023. HMR_7569, EC 2.4.1.212
   hyaluronan biosynthesis, precursor 1 [extracellular] + UDP-glucuronate [cytosol] + UDP-N-acetylglucosamine [cytosol] -> 2 H+ [cytosol] + hyaluronate [extracellular] + 2 UDP [cytosol]
   Genes: HAS3

1024. HMR_7570
   hyaluronate [extracellular] -> hyaluronate [lysosome]

1025. HMR_7645
   D-alanine [extracellular] + H+ [extracellular] -> D-alanine [cytosol] + H+ [cytosol]
   Genes: SLC36A1

1026. HMR_7646
   D-alanine [cytosol] -> D-alanine [peroxisome]
   Genes: SLC36A1

1027. HMR_7666
   biotin [extracellular] + H+ [extracellular] -> biotin [cytosol] + H+ [cytosol]
   Genes: SLC16A1

1028. HMR_7667
   ATP [cytosol] + biotin [extracellular] + H2O [cytosol] + 2 Na+ [extracellular] -> ADP [cytosol] + biotin [cytosol] + H+ [cytosol] + 2 Na+ [cytosol] + Pi [cytosol]
   Genes: SLC5A6

1029. HMR_7690
   PNP [cytosol] <-> PNP [extracellular]

1030. HMR_7691
   ATP [cytosol] + cAMP [cytosol] + H2O [cytosol] -> ADP [cytosol] + cAMP [extracellular] + H+ [cytosol] + Pi [cytosol]
   Genes: ABCC5 or ABCC4

1031. HMR_7692
   ATP [cytosol] + cGMP [cytosol] + H2O [cytosol] -> ADP [cytosol] + cGMP [extracellular] + H+ [cytosol] + Pi [cytosol]
   Genes: ABCC5 or ABCC4

1032. HMR_7735
   heme [cytosol] <-> heme [extracellular]
   Genes: SLC46A1
   Evidence: PMID 17129779

1033. HMR_7896
   ethanolamine [cytosol] <-> ethanolamine [extracellular]

1034. HMR 7898
   ITP [cytosol] <-> ITP [extracellular]

1035. HMR 7900
   dITP [cytosol] <-> dITP [extracellular]

1036. HMR_7904
   Na+ [extracellular] + selenate [extracellular] -> Na+ [cytosol] + selenate [cytosol]
   Genes: SLC13A1

1037. HMR_7964
   ATP [cytosol] + estrone-glucuronide [cytosol] + H2O [cytosol] -> ADP [cytosol] + estrone-glucuronide [extracellular] + H+ [cytosol] + Pi [cytosol]
   Genes: ABCC3

1038. HMR_7967
   androsterone-glucuronide [cytosol] + ATP [cytosol] + H2O [cytosol] -> ADP [cytosol] + androsterone-glucuronide [extracellular] + H+ [cytosol] + Pi [cytosol]
   Genes: ABCC1

1039. HMR_7982
   ATP [cytosol] + etiocholan-3alpha-ol-17-one 3-glucuronide [cytosol] + H2O [cytosol] -> ADP [cytosol] + etiocholan-3alpha-ol-17-one 3-glucuronide [extracellular] + H+ [cytosol] + Pi [cytosol]
   Genes: ABCC1

1040. HMR_7986
   16-glucuronide-estriol [cytosol] + ATP [cytosol] + H2O [cytosol] -> 16-glucuronide-estriol [extracellular] + ADP [cytosol] + H+ [cytosol] + Pi [cytosol]
   Genes: ABCC1

1041. HMR_7990
   5alpha-dihydrotestosterone-glucuronide [cytosol] + ATP [cytosol] + H2O [cytosol] -> 5alpha-dihydrotestosterone-glucuronide [extracellular] + ADP [cytosol] + H+ [cytosol] + Pi [cytosol]
   Genes: ABCC1

1042. HMR_8225
   acetyl-CoA [cytosol] <-> acetyl-CoA [Golgi apparatus]
   Genes: SLC33A1

1043. HMR_8340
   L-arabinose [cytosol] <-> L-arabinose [extracellular]

1044. HMR_8354
   4-aminobutyrate [extracellular] + H+ [extracellular] -> 4-aminobutyrate [cytosol] + H+ [cytosol]
   Genes: SLC36A1

1045. HMR_8364
   acetone [extracellular] + H+ [extracellular] -> acetone [cytosol] + H+ [cytosol]
   Genes: SLC16A7 or SLC16A3 or SLC16A1

1046. HMR_8365
   acetone [cytosol] + H+ [inner mitochondria] -> acetone [mitochondria] + H+ [mitochondria]
   Genes: SLC16A1

1047. HMR_8586
   maltose [cytosol] <-> maltose [extracellular]
   Genes: SLC2A3

1048. HMR_8612
   aquacob(III)alamin [extracellular] -> aquacob(III)alamin [cytosol]

1049. HMR_8633
   ATP [cytosol] + bilirubin-monoglucuronoside [cytosol] + H2O [cytosol] -> ADP [cytosol] + bilirubin-monoglucuronoside [extracellular] + H+ [cytosol] + Pi [cytosol]
   Genes: ABCC1

1050. HMR_8658
   ATP [cytosol] + cholate [cytosol] + H2O [cytosol] -> ADP [cytosol] + cholate [extracellular] + H+ [cytosol] + Pi [cytosol]
   Genes: ABCC3

1051. HMR_8846
   dehydroascorbic acid [cytosol] <-> dehydroascorbic acid [extracellular]
   Genes: SLC2A3 or SLC2A1

1052. HMR_8850
   ATP [cytosol] + H2O [cytosol] + testosterone glucuronide [cytosol] -> ADP [cytosol] + H+ [cytosol] + Pi [cytosol] + testosterone glucuronide [extracellular]
   Genes: ABCC1

1053. HMR_8865
   16-hydroxyhexadecanoic acid [cytosol] <-> 16-hydroxyhexadecanoic acid [extracellular]

1054. HMR_8867
   D-xylose [cytosol] <-> D-xylose [extracellular]
   Genes: SLC2A3

1055. HMR_8901
   GQ1b [cytosol] <-> GQ1b [extracellular]

1056. HMR_8925
   Na+ [extracellular] + NH3 [cytosol] -> Na+ [cytosol] + NH3 [extracellular]
   Genes: SLC9A3 or SLC9A1

1057. HMR_8930
   ATP [cytosol] + H2O [cytosol] + 2 Na+ [extracellular] + pantothenate [extracellular] -> ADP [cytosol] + H+ [cytosol] + 2 Na+ [cytosol] + pantothenate [cytosol] + Pi [cytosol]
   Genes: SLC5A6

1058. HMR_9173
   XTP [cytosol] <-> XTP [extracellular]

1059. HMR 9178
   etiocholanolone [cytosol] <-> etiocholanolone [extracellular]

1060. HMR_9183
   ADP-glucose [cytosol] <-> ADP-glucose [extracellular]

1061. HMR 9184
   ADP-mannose [cytosol] <-> ADP-mannose [extracellular]

1062. HMR 9185
   D-ribulose [cytosol] <-> D-ribulose [extracellular]

1063. HMR 9188
   hyodeoxycholate [cytosol] <-> hyodeoxycholate [extracellular]

1064. HMR_9192
   adrenaline [cytosol] <-> adrenaline [extracellular]
   Genes: SLC29A4

1065. HMR_9607
   2 Na+ [extracellular] + pantothenate [extracellular] -> 2 Na+ [cytosol] + pantothenate [cytosol]
   Genes: SLC5A6

1066. HMR 9608
   lipoic acid [extracellular] + 2 Na+ [extracellular] -> lipoic acid [cytosol] + 2 Na+ [cytosol]
   Genes: SLC5A6

1067. HMR 9609
   biotin [extracellular] + 2 Na+ [extracellular] -> biotin [cytosol] + 2 Na+ [cytosol]
   Genes: SLC5A6

1068. HMR_9650
   coproporphyrin III [cytosol] <-> coproporphyrin III [extracellular]

1069. HMR_4312
   D-glucitol [cytosol] <-> D-glucitol [extracellular]
   Genes: ARCN1 or COPE or COPA or COPB1 or COPG2 or COPG1 or COPB2

1070. HMR 9019
   CDP [cytosol] -> CDP [mitochondria]

1071. HMR_0169
   hexanoyl-CoA [cytosol] <-> hexanoyl-CoA [mitochondria]
   Genes: DBI

1072. HMR_0446
   glycerol [cytosol] <-> glycerol [mitochondria]
   Evidence: PMID 9124577

1073. HMR_0578
   acyl-CoA pool [cytosol] -> acyl-CoA pool [mitochondria]
   Evidence: PMID 1550861

1074. HMR 0962
   5(S)-HPETE [cytosol] <-> 5(S)-HPETE [mitochondria]

1075. HMR_1187
   5-oxo-(6E)-12-epi-LTB4 [cytosol] <-> 5-oxo-(6E)-12-epi-LTB4 [mitochondria]

1076. HMR 1243
   20-COOH-10,11-dihydro-LTB4 [cytosol] <-> 20-COOH-10,11-dihydro-LTB4 [mitochondria]

1077. HMR_1602
   5beta-cholestan-3alpha,7alpha,12alpha-triol [cytosol] <-> 5beta-cholestan-3alpha,7alpha,12alpha-triol [mitochondria]
   Evidence: PMID 12543708

1078. HMR_1936
   pregnenolone [cytosol] <-> pregnenolone [mitochondria]

1079. HMR_2116
   vitamin D3 [cytosol] + H+ [inner mitochondria] -> H+ [mitochondria] + vitamin D3 [mitochondria]
   Genes: FOSL1

1080. HMR_3762
   2-methyl-3-oxopropanoate [cytosol] <-> 2-methyl-3-oxopropanoate [mitochondria]

1081. HMR_3818
   L-glutamate 5-semialdehyde [cytosol] <-> L-glutamate 5-semialdehyde [mitochondria]

1082. HMR_3971
   fumarate [cytosol] + Pi [mitochondria] -> fumarate [mitochondria] + Pi [cytosol]
   Genes: SLC25A10

1083. HMR 4266
   nicotinamide D-ribonucleotide [cytosol] <-> nicotinamide D-ribonucleotide [mitochondria]

1084. HMR_4720
   pantetheine [cytosol] <-> pantetheine [mitochondria]

1085. HMR_4729
   N-pantothenoylcysteine [cytosol] <-> N-pantothenoylcysteine [mitochondria]

1086. HMR_4743
   5-aminolevulinate [cytosol] <-> 5-aminolevulinate [mitochondria]

1087. HMR_4754
   protoporphyrinogen IX [cytosol] -> protoporphyrinogen IX [mitochondria]
   Genes: ABCB6

1088. HMR 4756
   protoporphyrin [cytosol] <-> protoporphyrin [mitochondria]
   Genes: ABCB6

1089. HMR_4760
   heme [cytosol] <-> heme [mitochondria]
   Genes: ABCB6
   Evidence: PMID 17785948

1090. HMR_4843
   GDP [cytosol] + GTP [mitochondria] <-> GDP [mitochondria] + GTP [cytosol]
   Genes: ALDH1A3
   Evidence: PMID 11078702

1091. HMR_4870
   malonate [cytosol] + Pi [mitochondria] -> malonate [mitochondria] + Pi [cytosol]
   Genes: SLC25A10
   Evidence: PMID 14598172, 10585886, 4424886, 4441366, 5099217, 8329439

1092. HMR_4914
   CoA [cytosol] <-> CoA [mitochondria]
   Genes: SLC25A16
   Evidence: PMID 14598172

1093. HMR_4979
   thymine [cytosol] -> thymine [mitochondria]
   Evidence: PMID 12838422, 168203, 3728675, 8438778, 12006583, 14747464, 16595656, 17187757, 17279066, 6778226, 7479738, 7419607, 1260500

1094. HMR_4997
   deoxyguanosine [cytosol] -> deoxyguanosine [mitochondria]
   Genes: SLC29A1
   Evidence: PMID 12006583, 16595656, 17187757, 3566277

1095. HMR_5022
   NH4+ [cytosol] <-> NH4+ [mitochondria]
   Genes: RHAG

1096. HMR_5033
   thymidine [cytosol] <-> thymidine [mitochondria]
   Genes: SLC29A1
   Evidence: PMID 12838422, 12006583, 14747464, 16595656, 17187757, 17279066, 7479738

1097. HMR_5036
   guanosine [mitochondria] -> guanosine [cytosol]
   Genes: SLC29A1
   Evidence: PMID 12838422, 12006583, 14747464, 16595656, 17187757, 17279066, 7479738

1098. HMR_5037
   guanosine [cytosol] <-> guanosine [extracellular]
   Genes: SLC29A1
   Evidence: PMID 12838422, 12006583, 14747464, 16595656, 17187757, 17279066, 7479738

1099. HMR_7729
   guanosine [cytosol] <-> guanosine [lysosome]
   Genes: SLC29A3

1100. HMR_5043
   Pi [cytosol] + H+ [inner mitochondria] -> H+ [mitochondria] + Pi [mitochondria]
   Genes: SLC25A3
   Evidence: PMID 14598172, 18406340, 2670944, 8132483

1101. HMR_5222
   mitoApo-[ACP] [cytosol] -> mitoApo-[ACP] [mitochondria]

1102. HMR_6328
   ADP [cytosol] + ATP [mitochondria] <-> ADP [mitochondria] + ATP [cytosol]
   Genes: SLC25A5 or SLC25A4 or ENSG00000169100
   Evidence: PMID 1459, 18406340, 8132483, 14598172

1103. HMR_6338
   ATP [mitochondria] + dATP [cytosol] -> ATP [cytosol] + dATP [mitochondria]
   Genes: SLC25A19
   Evidence: PMID 14598172

1104. HMR_6339
   ATP [mitochondria] + dGTP [cytosol] -> ATP [cytosol] + dGTP [mitochondria]
   Genes: SLC25A19
   Evidence: PMID 14598172

1105. HMR_6340
   ATP [mitochondria] + dUTP [cytosol] -> ATP [cytosol] + dUTP [mitochondria]
   Genes: SLC25A19
   Evidence: PMID 14598172

1106. HMR_6341
   ADP [mitochondria] + dATP [cytosol] -> ADP [cytosol] + dATP [mitochondria]
   Genes: SLC25A19
   Evidence: PMID 14598172

1107. HMR_6342
   ADP [mitochondria] + dGTP [cytosol] -> ADP [cytosol] + dGTP [mitochondria]
   Genes: SLC25A19
   Evidence: PMID 14598172

1108. HMR_6343
   ADP [mitochondria] + dUTP [cytosol] -> ADP [cytosol] + dUTP [mitochondria]
   Genes: SLC25A19
   Evidence: PMID 14598172

1109. HMR_6389
   Pi [mitochondria] + sn-glycerol-3-phosphate [cytosol] -> Pi [cytosol] + sn-glycerol-3-phosphate [mitochondria]
   Genes: SLC37A1
   Evidence: PMID 12811562

1110. HMR_6431
   13-carboxy-alpha-tocotrienol [cytosol] -> 13-carboxy-alpha-tocotrienol [mitochondria]

1111. HMR_6438
   3-carboxy-alpha-chromanol [cytosol] <-> 3-carboxy-alpha-chromanol [mitochondria]

1112. HMR_6446
   13-carboxy-gamma-tocotrienol [cytosol] -> 13-carboxy-gamma-tocotrienol [mitochondria]

1113. HMR_6454
   gamma-carboxyethyl-hydroxychroman [mitochondria] -> gamma-carboxyethyl-hydroxychroman [cytosol]

1114. HMR_6469
   13-carboxy-gamma-tocopherol [cytosol] -> 13-carboxy-gamma-tocopherol [mitochondria]

1115. HMR_6481
   13-carboxy-alpha-tocopherol [cytosol] -> 13-carboxy-alpha-tocopherol [mitochondria]

1116. HMR_6902
   all-trans-decaprenyl-diphosphate [cytosol] <-> all-trans-decaprenyl-diphosphate [mitochondria]

1117. HMR_7638
   H+ [cytosol] -> H+ [mitochondria]
   Genes: SLC25A14 or UCP2

1118. HMR_7719
   uridine [cytosol] <-> uridine [mitochondria]
   Genes: SLC29A1

1119. HMR_7723
   cytidine [cytosol] <-> cytidine [mitochondria]
   Genes: SLC29A1

1120. HMR 7757
   succinyl-CoA [cytosol] + H+ [inner mitochondria] -> H+ [mitochondria] + succinyl-CoA [mitochondria]
   Genes: DBI

1121. HMR 7758
   choloyl-CoA [cytosol] + H+ [inner mitochondria] -> choloyl-CoA [mitochondria] + H+ [mitochondria]
   Genes: DBI

1122. HMR_7769
   SAH [cytosol] + SAM [mitochondria] <-> SAH [mitochondria] + SAM [cytosol]
   Genes: SLC25A26
   Evidence: PMID 14674884

1123. HMR_7833
   ATP [mitochondria] + dTTP [cytosol] -> ATP [cytosol] + dTTP [mitochondria]
   Genes: SLC25A19

1124. HMR_7834
   ADP [mitochondria] + dTTP [cytosol] -> ADP [cytosol] + dTTP [mitochondria]
   Genes: SLC25A19

1125. HMR_7845
   ADP [mitochondria] + dCTP [cytosol] -> ADP [cytosol] + dCTP [mitochondria]
   Genes: SLC25A19

1126. HMR_7846
   ATP [mitochondria] + dCTP [cytosol] -> ATP [cytosol] + dCTP [mitochondria]
   Genes: SLC25A19

1127. HMR_8000
   (24R)-24,25-dihydroxycalciol [mitochondria] -> (24R)-24,25-dihydroxycalciol [cytosol]

1128. HMR_8356
   acetaldehyde [cytosol] <-> acetaldehyde [mitochondria]

1129. HMR_8475
   deoxycytidine [cytosol] <-> deoxycytidine [mitochondria]
   Genes: SLC29A1
   Evidence: PMID 12838422, 12006583, 14747464, 16595656, 17187757, 17279066, 7479738

1130. HMR 8505
   lactaldehyde [cytosol] <-> lactaldehyde [mitochondria]

1131. HMR 8510
   (R)-S-lactoylglutathione [cytosol] <-> (R)-S-lactoylglutathione [mitochondria]

1132. HMR_8562
   indole-3-acetaldehyde [cytosol] <-> indole-3-acetaldehyde [mitochondria]

1133. HMR_8614
   cob(II)alamin [cytosol] -> cob(II)alamin [mitochondria]
   Genes: ENSG00000151611

1134. HMR 8776
   hydroxypyruvate [cytosol] <-> hydroxypyruvate [mitochondria]

1135. HMR 1104
   leukotriene B4 [cytosol] <-> leukotriene B4 [peroxisome]

1136. HMR_1188
   5-oxo-(6E)-12-epi-LTB4 [cytosol] <-> 5-oxo-(6E)-12-epi-LTB4 [peroxisome]

1137. HMR 1242
   20-COOH-10,11-dihydro-LTB4 [cytosol] <-> 20-COOH-10,11-dihydro-LTB4 [peroxisome]

1138. HMR_1286
   leukotriene E4 [cytosol] -> leukotriene E4 [peroxisome]

1139. HMR_1443
   (R)-mevalonate [cytosol] <-> (R)-mevalonate [peroxisome]
   Genes: SLC16A1
   Evidence: PMID 17180682

1140. HMR_2407
   (6Z,9Z,12Z,15Z,18Z)-tetracosapentaenoyl-CoA [cytosol] <-> (6Z,9Z,12Z,15Z,18Z)-tetracosapentaenoyl-CoA [peroxisome]
   Genes: ABCD1

1141. HMR_2509
   (6Z,9Z,12Z,15Z,18Z,21Z)-tetracosahexaenoyl-CoA [cytosol] <-> (6Z,9Z,12Z,15Z,18Z,21Z)-tetracosahexaenoyl-CoA [peroxisome]
   Genes: ABCD1

1142. HMR_3008
   ATP [cytosol] + H2O [cytosol] + propanoyl-CoA [cytosol] -> ADP [cytosol] + H+ [cytosol] + Pi [cytosol] + propanoyl-CoA [peroxisome]
   Genes: IDH3G or ABCD1 or SLC6A8 or DUSP9 or SSR4 or BCAP31 or PLXNB3 or L1CAM
   Evidence: PMID 18619829

1143. HMR_3017
   (13Z)-eicosenoyl-CoA [cytosol] + ATP [cytosol] + H2O [cytosol] -> (13Z)-eicosenoyl-CoA [peroxisome] + ADP [cytosol] + H+ [cytosol] + Pi [cytosol]
   Genes: IDH3G or ABCD1 or SLC6A8 or DUSP9 or SSR4 or BCAP31 or PLXNB3 or L1CAM
   Evidence: PMID 18619829

1144. HMR 3018
   tricosanoyl-CoA [cytosol] <-> tricosanoyl-CoA [peroxisome]
   Genes: ABCD1

1145. HMR_3020
   (15Z)-tetracosenoyl-CoA [cytosol] -> (15Z)-tetracosenoyl-CoA [peroxisome]
   Genes: ABCD1

1146. HMR 3021
   12,15,18,21-tetracosatetraenoyl-CoA [cytosol] <-> 12,15,18,21-tetracosatetraenoyl-CoA [peroxisome]
   Genes: ABCD1

1147. HMR_3022
   hexacosanoyl-CoA [cytosol] <-> hexacosanoyl-CoA [peroxisome]
   Genes: ABCD1
   Evidence: PMID 18757502

1148. HMR 3023
   hexacosenoyl-CoA [cytosol] -> hexacosenoyl-CoA [peroxisome]
   Genes: ABCD1

1149. HMR_3024
   (9Z,12Z,15Z,18Z,21Z)-tetracosapentaenoyl-CoA [cytosol] <-> (9Z,12Z,15Z,18Z,21Z)-tetracosapentaenoyl-CoA [peroxisome]
   Genes: ABCD1

1150. HMR_3025
   (9Z,12Z,15Z,18Z)-tetracosatetraenoyl-CoA [cytosol] <-> (9Z,12Z,15Z,18Z)-tetracosatetraenoyl-CoA [peroxisome]
   Genes: ABCD1

1151. HMR_3473
   AMP [peroxisome] + ATP [cytosol] -> AMP [cytosol] + ATP [peroxisome]
   Genes: SLC25A17
   Evidence: PMID 16756494, 9874197, 12445829, 14598172, 18406340, 9759482

1152. HMR_4393
   DHAP [cytosol] <-> DHAP [peroxisome]
   Evidence: PMID 17045662

1153. HMR_4908
   ADP [cytosol] + ATP [peroxisome] <-> ADP [peroxisome] + ATP [cytosol]
   Genes: NME1-NME2 or NME3 or NME7 or AK9 or NME6 or NME1 or NME2
   Evidence: PMID 1459, 18406340, 8132483, 14598172

1154. HMR_7590
   acylglycerone-phosphate [cytosol] <-> acylglycerone-phosphate [peroxisome]

1155. HMR_7596
   alkyl-glycerone-3-phosphate [cytosol] <-> alkyl-glycerone-3-phosphate [peroxisome]

1156. HMR_8414
   O2- [cytosol] <-> O2- [peroxisome]

1157. HMR_8756
   ethanol [cytosol] <-> ethanol [peroxisome]

1158. HMR_4274
   deamido-NAD [cytosol] <-> deamido-NAD [nucleus]

1159. HMR_4277
   NH3 [cytosol] <-> NH3 [nucleus]

1160. HMR_4535
   CMP-N-acetylneuraminate [cytosol] <-> CMP-N-acetylneuraminate [nucleus]
   Genes: SLC35A1

1161. HMR 6617
   thioredoxin [cytosol] <-> thioredoxin [nucleus]

1162. HMR 6619
   oxidized thioredoxin [cytosol] <-> oxidized thioredoxin [nucleus]

1163. HMR_7653
   5-pp-inspP5 [cytosol] <-> 5-pp-inspP5 [nucleus]

1164. HMR_7664
   biocytin [cytosol] <-> biocytin [nucleus]

1165. HMR_7765
   SAM [cytosol] <-> SAM [nucleus]

1166. HMR_7792
   GTP [cytosol] <-> GTP [nucleus]

1167. HMR_7796
   UTP [cytosol] <-> UTP [nucleus]
   Genes: (NUP160 and NUP133 and NUP37 and NUP98 and NUP107 and NUP43 and NUP85) or NUP50 or NUP188 or NUP93 or NUP88 or NUP155 or NUP153 or NUP214 or NUP210 or NUP42 or NUP54 or NUP58 or RANBP2 or NUP205 or NUP35 or NUP62CL or NUP62

1168. HMR_8024
   [protein]-L-lysine [cytosol] <-> [protein]-L-lysine [nucleus]

1169. HMR_8028
   [protein]-N6,N6,N6-trimethyl-L-lysine [nucleus] -> [protein]-N6,N6,N6-trimethyl-L-lysine [endoplasmic reticulum]

1170. HMR_8082
   cGMP [cytosol] <-> cGMP [nucleus]

1171. HMR_8412
   O2- [cytosol] <-> O2- [nucleus]

1172. HMR 8476
   deoxycytidine [cytosol] <-> deoxycytidine [nucleus]
   Genes: SLC29A1
   Evidence: PMID 12838422, 12006583, 14747464, 16595656, 17187757, 17279066, 7479738

1173. HMR_8639
   DNA [cytosol] <-> DNA [nucleus]
   Genes: NUP160 and TPR and NDC1 and NUP133 and NUP37 and SEH1L and NUP50 and AAAS and NUP188 and RAE1 and NUP93 and NUP88 and NUP98 and NUP107 and NUP155 and GLE1 and NUP43 and NUP153 and NUP85 and NUP214 and NUP210 and NUP42 and NUP54 and NUP58 and RANBP2 and AHCTF1 and NUP205 and SEC13 and DDX19B and NUP35 and POM121 and NUP62

1174. HMR_8789
   nicotinamide D-ribonucleotide [cytosol] <-> nicotinamide D-ribonucleotide [nucleus]

1175. HMR_8828
   PI pool [cytosol] <-> PI pool [nucleus]

1176. HMR_8840
   1D-myo-inositol-1,3,4,6-tetrakisphosphate [cytosol] <-> 1D-myo-inositol-1,3,4,6-tetrakisphosphate [nucleus]

1177. HMR_8844
   1D-myo-inositol-bisdiphosphate-tetrakisphosphate [cytosol] <-> 1D-myo-inositol-bisdiphosphate-tetrakisphosphate [nucleus]

1178. HMR 0769
   glucosylceramide pool [cytosol] <-> glucosylceramide pool [lysosome]

1179. HMR_0929
   PAPS [cytosol] <-> PAPS [lysosome]

1180. HMR_3987
   chitobiose [extracellular] -> chitobiose [lysosome]
   Evidence: PMID 17267599

1181. HMR_4887
   H2O [cytosol] -> H2O [lysosome]
   Evidence: PMID 3888072, 4684694

1182. HMR_4907
   ADP [lysosome] + ATP [cytosol] -> ADP [cytosol] + ATP [lysosome]
   Genes: NME1-NME2 or NME3 or NME7 or AK9 or NME6 or NME1 or NME2
   Evidence: PMID 1459, 18406340, 8132483, 14598172

1183. HMR_4962
   N-acetylglucosamine [lysosome] -> N-acetylglucosamine [cytosol]
   Evidence: PMID 3988731, 6706970, 7050120

1184. HMR_5047
   Pi [lysosome] -> Pi [cytosol]
   Genes: SLC25A19
   Evidence: PMID 8691743

1185. HMR_5048
   arginine [lysosome] -> arginine [cytosol]
   Genes: SLC36A1
   Evidence: PMID 17466261, 7718542, 10049700, 10072483, 10391915, 10574970, 11004451, 11311135, 11389679, 11557028, 11564694, 11742812, 11827462, 12117417, 12824232, 14574404, 14770310, 7690540, 9751058, 9759917, 12883891, 16288981, 1904693, 4424190, 6432599, 9868191, 15465786, 16082501

Subsystem: Transport reactions